Organism: Saccharomyces cerevisiae
Category: Metabolic

## Summary
The biosynthesis of cardiolipin (CL) begins in the endoplasmic reticulum. Glycerone phosphate interacts with an NADPH resulting in the release of NADP and glycerol 3-phosphate. Glycerol 3-phosphate reacts with glycerol-3-phosphate O-acyltransferase resulting in the release of 1-acyl-sn-glycerol 3-phosphate (lysophosphatidic acid or LysoPA). The resulting compound reacts with an acyl-CoA via lysophosphatidate acyltransferase, resulting in the release of a phosphatidic acid (PA or 1,2-diacyl-sn-glycerol 3-phosphate). Phosphatidic acid is transported to the mitochondrial outer membrane. Once in, it gets transported into the mitochondrial inner membrane. The phosphatidic acid reacts with cytidine triphosphate through a phosphatidate cytidyltransferase resulting in the release of a CDP-diacylglycerol (CDP-DG). The resulting compound reacts with a glycerol 3-phosphate through a CDP-diacylglycerol-glycerol-3-phosphate 3-phosphatidyltransferase resulting in the release of cytidine monophosphate and phosphatidylglycerophosphate (PGP). PGP reacts with phosphatidylglycerophosphatase GEP4 resulting in the release of phosphatidylglycerol (PG). PG reacts with a CDP-DG through a cardiolipin synthase resulting in the release of CL and cytidine monophosphate. Cardiolipin remodelling begins with the removal of an acyl chain to form 1-monolysocardiolipin (1-MLCL) via the lipase Cld1p. This is followed by the enzyme Taz1p transferring an acyl chain from a phospholipid (e.g. phosphatidylcholine) to reform cardiolipin.

## Proteins
Glycerol-3-phosphate O-acyltransferase 2 (GPT2, P36148); Glycerol-3-phosphate O-acyltransferase 1 (SCT1, P32784); acyl-CoA:lyso-phospholipid acyltransferase (ALE1, Q08548); Probable 1-acyl-sn-glycerol-3-phosphate acyltransferase (SLC1, P33333); Lipase 4 (TGL4, P36165); Lysophosphatidic acid:oleoyl-CoA acyltransferase 1 (LOA1, Q06508); Lipase 5 (TGL5, Q12043); CDP-diacylglycerol--glycerol-3-phosphate 3-phosphatidyltransferase (PGS1, P25578); Phosphatidate cytidylyltransferase, mitochondrial (TAM41, P53230); Phosphatidylglycerophosphatase GEP4, mitochondrial (GEP4, P38812); Protein UPS1, mitochondrial (UPS1, Q05776); Mitochondrial distribution and morphology protein 34 (MDM34, P53083); Phosphatidate cytidylyltransferase (CDS1, P38221); Mitochondrial distribution and morphology protein 35 (MDM35, O60200); Maintenance of mitochondrial morphology protein 1 (MMM1, P41800); Mitochondrial distribution and morphology protein 10 (MDM10, P18409); Mitochondrial distribution and morphology protein 12 (MDM12, Q92328); Cardiolipin synthase (CMP-forming) (CRD1, Q07560); lipase Cldp1 (CENPK1137D_3078, N1P9W4); transacylase Taz1p (CENPK1137D_1833, N1NWI7)

## Metabolites
(2E)-Hexadecenoyl-CoA; 1-MLCL(0:0/16:0/16:0/16:0); 1-palmitoylglycerol 3-phosphate; 2-MLCL(16:0/16:0/16:0/0:0); CDP-DG(12:0/14:1(11Z)); CDP-DG(20:1(11Z)/24:0); CL(12:0/14:1(11Z)/20:1(11Z)/24:0); Coenzyme A; Cytidine monophosphate; Cytidine triphosphate; Glycerol 3-phosphate; Glycerone phosphate; Hydrogen Ion; NADP; NADPH; PA(12:0/14:1(11Z)); PG(16:0/16:0); PGP(16:0/16:0); Palmityl-CoA; Phosphate; Pyrophosphate; Water

## Reactions and transport
1. Hydrogen Ion + Glycerone phosphate + NADPH => NADP + Glycerol 3-phosphate
2. (2E)-Hexadecenoyl-CoA + Glycerol 3-phosphate => Coenzyme A + 1-palmitoylglycerol 3-phosphate; catalysed by Glycerol-3-phosphate O-acyltransferase (GPT2, SCT1)
3. Palmityl-CoA + 1-palmitoylglycerol 3-phosphate => Coenzyme A + PA(12:0/14:1(11Z)); catalysed by oleoyl-CoA: lysophosphatidate acyltransferase (LOA1, ALE1, TGL4, SLC1, TGL5)
4. Transport: PA(12:0/14:1(11Z)) [Endoplasmic Reticulum] => PA(12:0/14:1(11Z)) [Mitochondrial Outer Membrane]; transporter: ERMES COMPLEX (MMM1, MDM12, MDM10, MDM34)
5. Transport: PA(12:0/14:1(11Z)) [Mitochondrial Outer Membrane] => PA(12:0/14:1(11Z)) [Inner Membrane]; transporter: Ups1/Mdm35p heterodimer (UPS1, MDM35)
6. PA(12:0/14:1(11Z)) + Cytidine triphosphate + Hydrogen Ion => CDP-DG(12:0/14:1(11Z)) + Pyrophosphate; catalysed by Phosphatidate cytidylyltransferase (CDS1, TAM41); EC 2.7.7.41
7. CDP-DG(12:0/14:1(11Z)) + Glycerol 3-phosphate => Cytidine monophosphate + PGP(16:0/16:0) + Hydrogen Ion; catalysed by CDP-diacylglycerol--glycerol-3-phosphate 3-phosphatidyltransferase (PGS1); EC 2.7.8.5
8. Water + PGP(16:0/16:0) => PG(16:0/16:0) + Phosphate; catalysed by Phosphatidylglycerophosphatase GEP4, mitochondrial (GEP4); EC 3.1.3.27
9. PG(16:0/16:0) + CDP-DG(20:1(11Z)/24:0) => Cytidine monophosphate + Hydrogen Ion + CL(12:0/14:1(11Z)/20:1(11Z)/24:0); catalysed by Cardiolipin synthase (CMP-forming) (CRD1); EC 2.7.8.41
10. CL(12:0/14:1(11Z)/20:1(11Z)/24:0) => CL(12:0/14:1(11Z)/20:1(11Z)/24:0) (the change is not specified)
11. CL(12:0/14:1(11Z)/20:1(11Z)/24:0) => 1-MLCL(0:0/16:0/16:0/16:0); catalysed by lipase Cldp1 (CENPK1137D_3078)
12. 1-MLCL(0:0/16:0/16:0/16:0) => 2-MLCL(16:0/16:0/16:0/0:0)
13. 2-MLCL(16:0/16:0/16:0/0:0) => 2-MLCL(16:0/16:0/16:0/0:0) (the change is not specified)
14. 2-MLCL(16:0/16:0/16:0/0:0) => CL(12:0/14:1(11Z)/20:1(11Z)/24:0); catalysed by transacylase Taz1p (CENPK1137D_1833)

Pathway: Cardiolipin Biosynthesis CL(12:0/14:1(11Z)/20:1(11Z)/24:0) (SMP0005745, PW006543)